coenzyme M biosynthesis II in an organism or community that the file does not name
Subsystem of 378_genome (pavan-kumar-s/community_modelling), a genome-scale metabolic model of an organism or community that the file does not name. It holds 7 reactions and 2 genes.

reaction | equation | compartment | EC | gene rule | PMID
rxn00260_c0: L-Aspartate:2-oxoglutarate aminotransferase | 2-Oxoglutarate + L-Aspartate <-> L-Glutamate + Oxaloacetate | cytosol | 2.6.1.1 | NODE_3_565582_566739 | -
rxn00493_c0: L-Phenylalanine:2-oxoglutarate aminotransferase | 2-Oxoglutarate + L-Phenylalanine <-> L-Glutamate + Phenylpyruvate | cytosol | 2.6.1.1, 2.6.1.57, 2.6.1.27 | NODE_1_1195867_1197015 or NODE_3_565582_566739 | -
rxn00527_c0: L-Tyrosine:2-oxoglutarate aminotransferase | 2-Oxoglutarate + L-Tyrosine <-> L-Glutamate + p-hydroxyphenylpyruvate | cytosol | 2.6.1.1 | NODE_1_1195867_1197015 or NODE_3_565582_566739 | -
rxn00647_c0: L-Cysteine:2-oxoglutarate aminotransferase | 2-Oxoglutarate + L-Cysteine <-> L-Glutamate + Mercaptopyruvate | cytosol | 2.6.1.1 | NODE_3_565582_566739 | -
rxn01757_c0: L-Cysteate:2-oxoglutarate aminotransferase | 2-Oxoglutarate + L-Cysteate <-> L-Glutamate + 3-Sulfopyruvate | cytosol | 2.6.1.1 | NODE_3_565582_566739 | -
rxn01906_c0: 3-Sulfino-L-alanine:2-oxoglutarate aminotransferase | 2-Oxoglutarate + 3-Sulfinoalanine <-> L-Glutamate + 3-Sulfinopyruvate | cytosol | 2.6.1.1 | NODE_3_565582_566739 | -
rxn15507_c0: L-erythro-4-Hydroxyglutamate:2-oxoglutarate aminotransferase | 2-Oxoglutarate + (2S,4R)-2-amino-4-hydroxypentanedioate <-> L-Glutamate + (2R)-2-hydroxy-4-oxopentanedioate | cytosol | 2.6.1.1 | NODE_3_565582_566739 | -